One subsystem of Oxford Tomato Core Model (nadinetoepfer/mmon-gcm), a genome-scale metabolic model of an organism or community that the file does not name: 3 reactions.

1. GLUTATHIONE-REDUCT-NADPH-RXN:Glutathione reductase (NADPH), EC 1.8.1.7
   NADPH + 0.91 OXIDIZED-GLUTATHIONE + 0.09 OXIDIZED-GLUTATHIONE + 1.09 H+ -> 2 GSH + NADP  (mitochondrion)

2. GLUTATHIONE-PEROXIDASE-RXN:NIL, EC 1.11.1.9
   HYDROGEN-PEROXIDE + 2 GSH -> 0.09 H+ + 2 H2O + 0.09 OXIDIZED-GLUTATHIONE + 0.91 OXIDIZED-GLUTATHIONE  (plastid)

3. GLUTATHIONE-REDUCT-NADPH-RXN:Glutathione reductase (NADPH), EC 1.8.1.7
   0.91 OXIDIZED-GLUTATHIONE + 1.09 H+ + NADPH + 0.09 OXIDIZED-GLUTATHIONE -> NADP + 2 GSH  (plastid)

Subsystem: glutathione redox reactions I